A KEGG organism pathway
Organism: Microbacterium sp. RG1 (Prokaryotes > Bacteria > Actinomycetota > Microbacterium)
Projected from a reference pathway through KEGG orthologs, so not all of it need apply to this organism.
Only part of this genome's gene assignments is listed here. (part 3 of 3)

Further reactions:
- Pyruvate <=> Mercaptopyruvate. Mercaptopyruvate + Thioredoxin <=> Hydrogen sulfide + Pyruvate + Thioredoxin disulfide (R03105, EC 2.8.1.2). Catalysed by thiosulfate/3-mercaptopyruvate sulfurtransferase: EHF32_14985.
- 3-Sulfinylpyruvate <=> 3-Sulfino-L-alanine. 3-Sulfino-L-alanine + 2-Oxoglutarate <=> 3-Sulfinylpyruvate + L-Glutamate (R02619, EC 2.6.1.1). Catalysed by aspartate aminotransferase: EHF32_08985.
- Mercaptopyruvate <=> L-Cysteine. L-Cysteine + 2-Oxoglutarate <=> Mercaptopyruvate + Glutamate (R00896, EC 2.6.1.1). Catalysed by aspartate aminotransferase: EHF32_08985.
- Phosphoenolpyruvate <=> Pyruvate. Nucleoside triphosphate + Pyruvate <=> NDP + Phosphoenolpyruvate (R02320, EC 2.7.1.40). Catalysed by pyruvate kinase: pyk.
- Phosphoenolpyruvate <=> Enolpyruvoyl-2-diphospho-5'-guanosine. Phosphoenolpyruvate + GTP <=> Enolpyruvoyl-2-diphospho-5'-guanosine + Diphosphate (R12646, EC 2.7.7.105). Catalysed by 2-phospho-L-lactate/phosphoenolpyruvate guanylyltransferase: cofC.
- Enolpyruvoyl-2-diphospho-5'-guanosine <=> Dehydro coenzyme F420-0. Enolpyruvoyl-2-diphospho-5'-guanosine + 7,8-Didemethyl-8-hydroxy-5-deazariboflavin <=> GMP + Dehydro coenzyme F420-0 (R12648, EC 2.7.8.28). Catalysed by LPPG:FO 2-phospho-L-lactate transferase: cofD.
- Oxaloacetate <=> L-Aspartate. L-Aspartate + H2O + Oxygen <=> Oxaloacetate + Ammonia + Hydrogen peroxide (R00357, EC 1.4.3.16). Catalysed by L-aspartate oxidase: nadB.
- 2-Oxoglutarate <=> Succinyl-CoA. 2-Oxoglutarate + CoA + NAD+ <=> Succinyl-CoA + CO2 + NADH + H+ (R08549, EC 1.2.1.105). Catalysed by dihydrolipoyl dehydrogenase: lpdA; multifunctional 2-oxoglutarate metabolism enzyme: EHF32_01115.
- D-Glutamate <=> D-Glutamine. D-Glutamine + H2O <=> D-Glutamate + Ammonia (R01579, EC 3.5.1.2). Catalysed by phosphoribosylformylglycinamidine synthase subunit PurQ / glutaminase: purQ.
- (S)-Methylmalonate semialdehyde <=> L-3-Aminoisobutanoate. L-3-Aminoisobutanoate + 2-Oxoglutarate <=> (S)-Methylmalonate semialdehyde + L-Glutamate (R04188, EC 2.6.1.22). Catalysed by 4-aminobutyrate aminotransferase / (S)-3-amino-2-methylpropionate transaminase / 5-aminovalerate transaminase: gabT.
- 2-Phenylacetamide <=> Phenylacetic acid. 2-Phenylacetamide + H2O <=> Phenylacetic acid + Ammonia (R02540, EC 3.5.1.4). Catalysed by amidase: EHF32_11950.
- L-Phenylalanine <=> 2-Phenylacetamide. L-Phenylalanine + Oxygen <=> 2-Phenylacetamide + CO2 (R00698, EC 1.11.1.21). Catalysed by catalase-peroxidase: katG (EHF32_00960).
- Mandelonitrile <=> Prunasin. Prunasin + H2O <=> Mandelonitrile + D-Glucose (R02558, EC 3.2.1.21). Catalysed by beta-glucosidase: EHF32_03380, EHF32_08895, EHF32_14625; beta-glucosidase: EHF32_09525.
- Prunasin <=> Amygdalin. Prunasin + D-Glucose <=> Amygdalin + H2O (R02985, EC 3.2.1.21). Catalysed by beta-glucosidase: EHF32_03380, EHF32_08895, EHF32_14625; beta-glucosidase: EHF32_09525.
- Quercetin <=> Isoquercitrin. Isoquercitrin + H2O <=> Quercetin + beta-D-Glucose (R13065, EC 3.2.1.21). Catalysed by beta-glucosidase: EHF32_03380, EHF32_08895, EHF32_14625; beta-glucosidase: EHF32_09525.
- 4-Coumaryl alcohol <=> p-Hydroxyphenyl lignin (R04007, EC 1.11.1.21). Catalysed by catalase-peroxidase: katG.
- Coniferyl alcohol <=> Guaiacyl lignin (R02596, EC 1.11.1.21). Catalysed by catalase-peroxidase: katG.
- Sinapyl alcohol <=> Syringyl lignin (R03919, EC 1.11.1.21). Catalysed by catalase-peroxidase: katG.
- Itaconate <=> Itaconyl-CoA. ATP + Itaconate + CoA <=> ADP + Orthophosphate + Itaconyl-CoA (R02404, EC 6.2.1.5). Catalysed by succinyl-CoA synthetase alpha subunit: sucD.
- GDP <=> GTP. GTP + Pyruvate <=> GDP + Phosphoenolpyruvate (R00430, EC 2.7.1.40). Catalysed by pyruvate kinase: pyk.
- Guanine <=> GMP. GMP + Diphosphate <=> Guanine + 5-Phospho-alpha-D-ribose 1-diphosphate (R01229, EC 2.4.2.8). Catalysed by hypoxanthine phosphoribosyltransferase: hpt (EHF32_11180).
- Xanthine <=> Xanthosine 5'-phosphate. Xanthosine 5'-phosphate + Diphosphate <=> Xanthine + 5-Phospho-alpha-D-ribose 1-diphosphate (R02142, EC 2.4.2.8). Catalysed by hypoxanthine phosphoribosyltransferase: hpt.
- dGTP <=> dGMP. dGTP + H2O <=> dGMP + Diphosphate (R01855, EC 3.6.1.-). Catalysed by XTP/dITP diphosphohydrolase: rdgB (EHF32_06125).
- Tetrahydrofolate <=> 10-Formyltetrahydrofolate. 10-Formyltetrahydrofolate + H2O <=> Formate + Tetrahydrofolate (R00944, EC 3.5.1.10). Catalysed by formyltetrahydrofolate deformylase: purU (EHF32_13770).
- Tetrahydrofolate <=> 10-Formyltetrahydrofolate. L-Methionyl-tRNA + 10-Formyltetrahydrofolate <=> Tetrahydrofolate + N-Formylmethionyl-tRNA (R03940, EC 2.1.2.9). Catalysed by methionyl-tRNA formyltransferase: fmt (EHF32_04330).
- Thiosulfate <=> Sulfite. Thiosulfate + Cyanide ion <=> Sulfite + Thiocyanate (R01931, EC 2.8.1.1). Catalysed by thiosulfate/3-mercaptopyruvate sulfurtransferase: EHF32_14985.
- dATP <=> dADP. dATP + Pyruvate <=> dADP + Phosphoenolpyruvate (R01138, EC 2.7.1.40). Catalysed by pyruvate kinase: pyk.
- Deoxyadenosine <=> Deoxyinosine. Deoxyadenosine + H2O <=> Deoxyinosine + Ammonia (R02556, EC 3.5.4.4). Catalysed by adenosine deaminase: EHF32_00655.
- Hypoxanthine <=> Adenine. Adenine + H2O <=> Hypoxanthine + Ammonia (R01244, EC 3.5.4.2). Catalysed by adenine deaminase: add (EHF32_11880).
- IMP <=> Hypoxanthine. IMP + Diphosphate <=> Hypoxanthine + 5-Phospho-alpha-D-ribose 1-diphosphate (R01132, EC 2.4.2.8). Catalysed by hypoxanthine phosphoribosyltransferase: hpt.
- Dimethylallyl diphosphate <=> tRNA containing 6-isopentenyladenosine. Dimethylallyl diphosphate + tRNA adenine <=> Diphosphate + tRNA containing 6-isopentenyladenosine (R01122, EC 2.5.1.75). Catalysed by tRNA dimethylallyltransferase: miaA (EHF32_02085).
- 3-Methyl-2-oxobutanoic acid <=> L-Valine. L-Valine + Pyruvate <=> 3-Methyl-2-oxobutanoic acid + L-Alanine (R01215, EC 2.6.1.66). Catalysed by alanine-synthesizing transaminase: EHF32_01035.
- 3-Methyl-2-oxobutanoic acid <=> [Dihydrolipoyllysine-residue (2-methylpropanoyl)transferase] S-(2-methylpropanoyl)dihydrolipoyllysine. 3-Methyl-2-oxobutanoic acid + Enzyme N6-(lipoyl)lysine <=> [Dihydrolipoyllysine-residue (2-methylpropanoyl)transferase] S-(2-methylpropanoyl)dihydrolipoyllysine + CO2 (R01701, EC 1.2.4.4). Catalysed by 2-oxoisovalerate dehydrogenase E1 component subunit beta: EHF32_12990.
- 2-Oxobutanoate <=> Propanoyl-CoA. 2-Oxobutanoate + CoA <=> Propanoyl-CoA + Formate (R06987, EC 2.3.1.54). Catalysed by formate C-acetyltransferase: pflB.
- 2-Oxobutanoate <=> 2-(alpha-Hydroxypropyl)thiamine diphosphate. 2-Oxobutanoate + Thiamin diphosphate <=> 2-(alpha-Hydroxypropyl)thiamine diphosphate + CO2 (R10996, EC 1.2.4.4). Catalysed by 2-oxoisovalerate dehydrogenase E1 component subunit beta: EHF32_12990.
- 2-(alpha-Hydroxypropyl)thiamine diphosphate <=> Enzyme N6-(S-propyldihydrolipoyl)lysine. 2-(alpha-Hydroxypropyl)thiamine diphosphate + Enzyme N6-(lipoyl)lysine <=> Enzyme N6-(S-propyldihydrolipoyl)lysine + Thiamin diphosphate (R10997, EC 1.2.4.4). Catalysed by 2-oxoisovalerate dehydrogenase E1 component subunit beta: EHF32_12990.
- (S)-3-Methyl-2-oxopentanoic acid <=> [Dihydrolipoyllysine-residue (2-methylpropanoyl)transferase] S-(2-methylbutanoyl)dihydrolipoyllysine. (S)-3-Methyl-2-oxopentanoic acid + Enzyme N6-(lipoyl)lysine <=> [Dihydrolipoyllysine-residue (2-methylpropanoyl)transferase] S-(2-methylbutanoyl)dihydrolipoyllysine + CO2 (R04225, EC 1.2.4.4). Catalysed by 2-oxoisovalerate dehydrogenase E1 component subunit beta: EHF32_12990.
- D-Fructose <=> D-Fructose 6-phosphate. ATP + D-Fructose <=> ADP + D-Fructose 6-phosphate (R00760, EC 2.7.1.4). Catalysed by fructokinase: EHF32_09220.
- D-Fructose 1-phosphate <=> Glycerone phosphate. D-Fructose 1-phosphate <=> Glycerone phosphate + D-Glyceraldehyde (R02568, EC 4.1.2.13). Catalysed by fructose-bisphosphate aldolase, class II: EHF32_15170.
- D-Fructose <=> D-Fructose 1-phosphate. Protein N(pi)-phospho-L-histidine + D-Fructose <=> Protein histidine + D-Fructose 1-phosphate (R03232, EC 2.7.1.202). Catalysed by fructose PTS system EIIBC or EIIC component: EHF32_05525.
- alpha-D-Glucose <=> beta-D-Glucose (R01602, EC 5.1.3.3). Catalysed by aldose 1-epimerase: EHF32_09870.
- Uracil <=> Cytosine. Cytosine + H2O <=> Uracil + Ammonia (R00974, EC 3.5.4.1). Catalysed by cytosine/creatinine deaminase: EHF32_00445.
- CDP <=> CMP. ATP + CMP <=> ADP + CDP (R00512, EC 2.7.4.25). Catalysed by CMP/dCMP kinase: cmk (EHF32_02455).
- Uroporphyrinogen I <=> Coproporphyrinogen I. Uroporphyrinogen I <=> Coproporphyrinogen I + 4 CO2 (R04972, EC 4.1.1.37). Catalysed by uroporphyrinogen decarboxylase: hemE.
- Heme O <=> Heme A. Heme O + H2O + 2 Acceptor <=> Heme A + 2 Reduced acceptor (R07412, EC 1.17.99.9). Catalysed by heme a synthase: EHF32_04720.
- UMP <=> Uracil. UMP + Diphosphate <=> Uracil + 5-Phospho-alpha-D-ribose 1-diphosphate (R00966, EC 2.4.2.9). Catalysed by pyrimidine operon attenuation protein / uracil phosphoribosyltransferase: pyrR (EHF32_04275).
- Thiamin diphosphate <=> Thiamin monophosphate. Thiamin diphosphate + H2O <=> Thiamin monophosphate + Orthophosphate (R00615, EC 3.6.1.-). Catalysed by ribosome biogenesis GTPase / thiamine phosphate phosphatase: rsgA.
- 2,4,6/3,5-Pentahydroxycyclohexanone <=> 3D-3,5/4-Trihydroxycyclohexane-1,2-dione. 2,4,6/3,5-Pentahydroxycyclohexanone <=> 3D-3,5/4-Trihydroxycyclohexane-1,2-dione + H2O (R02782, EC 4.2.1.44). Catalysed by inosose dehydratase: EHF32_01765.
- 2-Polyprenyl-6-methoxy-1,4-benzoquinone <=> 2-Polyprenyl-3-methyl-6-methoxy-1,4-benzoquinone. 2-Polyprenyl-6-methoxy-1,4-benzoquinone + S-Adenosyl-L-methionine <=> 2-Polyprenyl-3-methyl-6-methoxy-1,4-benzoquinone + S-Adenosyl-L-homocysteine (R08774). Catalysed by demethylmenaquinone methyltransferase / 2-methoxy-6-polyprenyl-1,4-benzoquinol methylase: EHF32_09265.
- Links Ubiquinol and Ubiquinone. 2 Ubiquinol + Oxygen + 4 H+ <=> 2 Ubiquinone + 2 H2O + 4 H+ (R11325, EC 7.1.1.7). Catalysed by cytochrome bd ubiquinol oxidase subunit II: cydB (EHF32_08540).
- alpha,alpha'-Trehalose 6-phosphate <=> alpha,alpha-Trehalose. alpha,alpha'-Trehalose 6-phosphate + H2O <=> alpha,alpha-Trehalose + Orthophosphate (R02778, EC 3.1.3.12). Catalysed by trehalose 6-phosphate phosphatase: otsB (EHF32_05775).
- Cellobiose <=> D-Glucose. Cellobiose + H2O <=> 2 D-Glucose (R00306, EC 3.2.1.21). Catalysed by beta-glucosidase: EHF32_03380, EHF32_08895, EHF32_14625; beta-glucosidase: EHF32_09525.
- Cellodextrin <=> Cellobiose. Cellodextrin + (n-2) H2O <=> (n-2) D-Glucose + Cellobiose (R02887, EC 3.2.1.21). Catalysed by beta-glucosidase: EHF32_03380, EHF32_08895, EHF32_14625; beta-glucosidase: EHF32_09525.
- beta-D-Glucoside <=> D-Glucose. beta-D-Glucoside + H2O <=> D-Glucose + ROH (R03527, EC 3.2.1.21). Catalysed by beta-glucosidase: EHF32_03380, EHF32_08895, EHF32_14625; beta-glucosidase: EHF32_09525.
- L-Arabinose <=> L-Ribulose (R01761, EC 5.3.1.4). Catalysed by L-arabinose isomerase: EHF32_09875.
- O-Succinyl-L-homoserine <=> 2-Oxobutanoate. O-Succinyl-L-homoserine + H2O <=> 2-Oxobutanoate + Succinate + Ammonia (R00999, EC 2.5.1.48). Catalysed by cystathionine gamma-synthase: EHF32_15025.
- O-Succinyl-L-homoserine <=> L-Homocysteine. O-Succinyl-L-homoserine + Hydrogen sulfide <=> L-Homocysteine + Succinate (R01288, EC 2.5.1.48). Catalysed by cystathionine gamma-synthase: EHF32_15025.
- (Indol-3-yl)acetamide <=> Indole-3-acetate. (Indol-3-yl)acetamide + H2O <=> Indole-3-acetate + Ammonia (R03096, EC 3.5.1.4). Catalysed by amidase: EHF32_11950.
- 3-Oxoadipyl-CoA <=> 3-Oxoadipate. Succinyl-CoA + 3-Oxoadipate <=> Succinate + 3-Oxoadipyl-CoA (R02990, EC 2.8.3.6). Catalysed by 3-oxoadipate CoA-transferase, beta subunit: EHF32_14075.
- 3-Hydroxyanthranilate <=> Cinnavalininate. 2 3-Hydroxyanthranilate + 4 Oxygen <=> Cinnavalininate + 2 Superoxide + 2 Hydrogen peroxide + 2 H+ (R02670, EC 1.11.1.21). Catalysed by catalase-peroxidase: katG.
- dGDP <=> dGTP. dGTP + Pyruvate <=> dGDP + Phosphoenolpyruvate (R01858, EC 2.7.1.40). Catalysed by pyruvate kinase: pyk.
- dGDP <=> dGMP. ATP + dGMP <=> ADP + dGDP (R02090, EC 2.7.4.8). Catalysed by guanylate kinase: EHF32_04310.
- dCDP <=> dCMP. ATP + dCMP <=> ADP + dCDP (R01665, EC 2.7.4.25). Catalysed by CMP/dCMP kinase: cmk.
- Links Enzyme N6-(lipoyl)lysine + 4-Methyl-2-oxopentanoate and [Dihydrolipoyllysine-residue (2-methylpropanoyl)transferase] S-(3-methylbutanoyl)dihydrolipoyllysine. 4-Methyl-2-oxopentanoate + Enzyme N6-(lipoyl)lysine <=> [Dihydrolipoyllysine-residue (2-methylpropanoyl)transferase] S-(3-methylbutanoyl)dihydrolipoyllysine + CO2 (R01702, EC 1.2.4.4). Catalysed by 2-oxoisovalerate dehydrogenase E1 component subunit beta: EHF32_12990.
- L-Alanine <=> Pyruvate. L-Alanine + NAD+ + H2O <=> Pyruvate + Ammonia + NADH + H+ (R00396, EC 1.4.1.1). Catalysed by alanine dehydrogenase: ald (EHF32_10560).
- Formate <=> Oxalate. Oxalate <=> Formate + CO2 (R00522, EC 4.1.1.2). Catalysed by oxalate decarboxylase: EHF32_04030.
- 4-Guanidinobutanamide <=> 4-Guanidinobutanoate. 4-Guanidinobutanamide + H2O <=> 4-Guanidinobutanoate + Ammonia (R03180, EC 3.5.1.4). Catalysed by amidase: EHF32_11950.
- Pyridoxamine phosphate <=> Pyridoxamine. ATP + Pyridoxamine <=> ADP + Pyridoxamine phosphate (R02493, EC 2.7.1.35). Catalysed by pyridoxine kinase: pdxY.
- O-Phospho-L-serine <=> L-Cysteine. O-Phospho-L-serine + Hydrogen sulfide <=> L-Cysteine + Orthophosphate (R07274, EC 2.5.1.47). Catalysed by cysteine synthase: cysK.
- (S)-Ureidoglycine <=> Glycine. (S)-Ureidoglycine + Glyoxylate <=> Glycine + Oxalureate (R10908, EC 2.6.1.112). Catalysed by (S)-ureidoglycine---glyoxylate transaminase: EHF32_11945.
- ADP-glucose <=> alpha-Maltose 1-phosphate. ADP-glucose + D-Glucose 1-phosphate <=> ADP + alpha-Maltose 1-phosphate (R11530, EC 2.4.1.342). Catalysed by alpha-maltose-1-phosphate synthase: glgA (EHF32_04620).
- Naringenin <=> Naringenin 7-O-beta-D-glucoside. Naringenin 7-O-beta-D-glucoside + H2O <=> Naringenin + beta-D-Glucose (R13081, EC 3.2.1.21). Catalysed by beta-glucosidase: EHF32_03380, EHF32_08895, EHF32_14625; beta-glucosidase: EHF32_09525.
- (S)-4-Hydroxymandelonitrile <=> Dhurrin. Dhurrin + H2O <=> (S)-4-Hydroxymandelonitrile + beta-D-Glucose (R10035, EC 3.2.1.21). Catalysed by beta-glucosidase: EHF32_03380, EHF32_08895, EHF32_14625; beta-glucosidase: EHF32_09525.
- Glycerone <=> Glycerone phosphate. Phosphoenolpyruvate + Glycerone <=> Pyruvate + Glycerone phosphate (R01012, EC 2.7.1.121). Catalysed by phosphoenolpyruvate---glycerone phosphotransferase subunit DhaK: dhaK (EHF32_01550); phosphoenolpyruvate---glycerone phosphotransferase subunit DhaL: dhaL (EHF32_01545); phosphoenolpyruvate---glycerone phosphotransferase subunit DhaM: EHF32_01540.
- Putrescine <=> N-Acetylputrescine. Acetyl-CoA + Putrescine <=> CoA + N-Acetylputrescine (R01154, EC 2.3.1.57). Catalysed by diamine N-acetyltransferase: EHF32_00360.
- Creatinine <=> Creatine. Creatinine + H2O <=> Creatine (R01884, EC 3.5.2.10). Catalysed by creatinine amidohydrolase: EHF32_00455.
- Creatinine <=> N-Methylhydantoin. Creatinine + H2O <=> N-Methylhydantoin + Ammonia (R02922, EC 3.5.4.21). Catalysed by cytosine/creatinine deaminase: EHF32_00445.
- D-Galactose <=> D-Tagatose (R13545, EC 5.3.1.4). Catalysed by L-arabinose isomerase: EHF32_09875.
- Raffinose <=> Sucrose. Raffinose + H2O <=> D-Galactose + Sucrose (R01103, EC 3.2.1.22). Catalysed by alpha-galactosidase: EHF32_14630.
- Melibiose <=> D-Glucose. Melibiose + H2O <=> D-Galactose + D-Glucose (R01101, EC 3.2.1.22). Catalysed by alpha-galactosidase: EHF32_14630.
- D-Gal alpha 1->6D-Gal alpha 1->6D-Glucose <=> D-Galactose. D-Gal alpha 1->6D-Gal alpha 1->6D-Glucose + H2O <=> D-Galactose + Melibiose (R05549, EC 3.2.1.22). Catalysed by alpha-galactosidase: EHF32_14630.
- Raffinose <=> Stachyose. Stachyose + H2O <=> Raffinose + D-Galactose (R03634, EC 3.2.1.22). Catalysed by alpha-galactosidase: EHF32_14630.
- sn-Glycerol 3-phosphate <=> Glycerol. ATP + Glycerol <=> ADP + sn-Glycerol 3-phosphate (R00847, EC 2.7.1.30). Catalysed by glycerol kinase: glpK (EHF32_01520).
- N-Acetyl-D-glucosamine 6-phosphate <=> D-Glucosamine 6-phosphate. N-Acetyl-D-glucosamine 6-phosphate + H2O <=> D-Glucosamine 6-phosphate + Acetate (R02059, EC 3.5.1.25). Catalysed by N-acetylglucosamine-6-phosphate deacetylase: nagA (EHF32_00415).
- Lactosylceramide <=> Globotriaosylceramide. H2O + Globotriaosylceramide <=> D-Galactose + Lactosylceramide (R05961, EC 3.2.1.22). Catalysed by alpha-galactosidase: EHF32_14630.
- CDP-diacylglycerol <=> Phosphatidylglycerophosphate. CDP-diacylglycerol + sn-Glycerol 3-phosphate <=> CMP + Phosphatidylglycerophosphate (R01801, EC 2.7.8.5). Catalysed by CDP-diacylglycerol---glycerol-3-phosphate 3-phosphatidyltransferase: pgsA (EHF32_02025).
- Cardiolipin <=> Phosphatidylglycerol. 2 Phosphatidylglycerol <=> Cardiolipin + Glycerol (R07390, EC 2.7.8.-). Catalysed by cardiolipin synthase A/B: cls (EHF32_11110).
- D-Glucose 6-phosphate <=> D-Fructose 6-phosphate (R00771, EC 5.3.1.9). Catalysed by glucose-6-phosphate isomerase: EHF32_04745.
- Cys-Gly <=> Glycine + L-Cysteine. Cys-Gly + H2O <=> L-Cysteine + Glycine (R00899, EC 3.4.11.2). Catalysed by aminopeptidase N: pepN (EHF32_04995).
- R-S-Cysteinylglycine <=> S-Substituted L-cysteine. R-S-Cysteinylglycine + H2O <=> S-Substituted L-cysteine + Glycine (R04951, EC 3.4.11.2). Catalysed by aminopeptidase N: pepN.
- Peptide <=> L-Proline. Peptide + H2O <=> L-Proline + Peptide (R00135, EC 3.4.11.5). Catalysed by proline iminopeptidase: pip (EHF32_11410).
- ITP <=> IMP. ITP + H2O <=> IMP + Diphosphate (R00720, EC 3.6.1.66). Catalysed by XTP/dITP diphosphohydrolase: rdgB.
- 5-Methylcytosine <=> Thymine. 5-Methylcytosine + H2O <=> Thymine + Ammonia (R01411, EC 3.5.4.1). Catalysed by cytosine/creatinine deaminase: EHF32_00445.
- D-Xylose <=> Xylitol. Xylitol + Oxygen <=> D-Xylose + Hydrogen peroxide (R07152, EC 1.1.3.41). Catalysed by alditol oxidase: EHF32_05950.
- O-Acetyl-L-homoserine <=> L-Homocysteine. O-Acetyl-L-homoserine + Thiosulfate + Thioredoxin + H+ <=> L-Homocysteine + Sulfite + Thioredoxin disulfide + Acetate (R02026). Catalysed by cystathionine gamma-synthase: EHF32_15025.
- Mannitol <=> D-Mannitol 1-phosphate. Protein N(pi)-phospho-L-histidine + Mannitol <=> Protein histidine + D-Mannitol 1-phosphate (R02704, EC 2.7.1.197). Catalysed by mannitol PTS system EIIA component: EHF32_00675; mannitol PTS system EIICBA or EIICB component: EHF32_00680.
- beta-D-Fructose 6-phosphate <=> alpha-D-Glucose 6-phosphate. alpha-D-Glucose 6-phosphate <=> beta-D-Fructose 6-phosphate (R02740, EC 5.3.1.9). Catalysed by glucose-6-phosphate isomerase: EHF32_04745.
- 3-Oxoacyl-[acyl-carrier protein] <=> (3R)-3-Hydroxyacyl-[acyl-carrier protein]. (3R)-3-Hydroxyacyl-[acyl-carrier protein] + NADP+ <=> 3-Oxoacyl-[acyl-carrier protein] + NADPH + H+ (R02767, EC 1.1.1.100). Catalysed by 3-oxoacyl-[acyl-carrier protein] reductase: EHF32_04640.
- UDP-N-acetylmuramoyl-L-alanine <=> UDP-N-acetylmuramoyl-L-alanyl-D-glutamate. ATP + UDP-N-acetylmuramoyl-L-alanine + D-Glutamate <=> ADP + Orthophosphate + UDP-N-acetylmuramoyl-L-alanyl-D-glutamate (R02783, EC 6.3.2.9). Catalysed by UDP-N-acetylmuramoylalanine--D-glutamate ligase: EHF32_02895.
- XTP <=> Xanthosine 5'-phosphate. XTP + H2O <=> Xanthosine 5'-phosphate + Diphosphate (R02720, EC 3.6.1.66). Catalysed by XTP/dITP diphosphohydrolase: rdgB.
- UDP-N-acetylmuramoyl-L-alanine <=> UDP-N-acetylmuramate. ATP + UDP-N-acetylmuramate + L-Alanine <=> ADP + Orthophosphate + UDP-N-acetylmuramoyl-L-alanine (R03193, EC 6.3.2.8). Catalysed by UDP-N-acetylmuramate--alanine ligase: murC (EHF32_02915).
- O-Acetyl-L-homoserine <=> L-Cystathionine. O-Acetyl-L-homoserine + L-Cysteine <=> L-Cystathionine + Acetate (R03217, EC 2.5.1.48). Catalysed by cystathionine gamma-synthase: EHF32_15025.
- 3-Carboxy-cis,cis-muconate <=> 3,4-Dihydroxybenzoate. 3,4-Dihydroxybenzoate + Oxygen <=> 3-Carboxy-cis,cis-muconate (R01631, EC 1.13.11.3). Catalysed by protocatechuate 3,4-dioxygenase, alpha subunit: pcaG (EHF32_14030); protocatechuate 3,4-dioxygenase, beta subunit: pcaH (EHF32_14025).
- 2-Carboxy-2,5-dihydro-5-oxofuran-2-acetate <=> 2-Oxo-2,3-dihydrofuran-5-acetate. 2-Carboxy-2,5-dihydro-5-oxofuran-2-acetate <=> 2-Oxo-2,3-dihydrofuran-5-acetate + CO2 (R03470, EC 4.1.1.44). Catalysed by 4-carboxymuconolactone decarboxylase: pcaC (EHF32_14045).
- Carbamate <=> Carbamoyl phosphate. ATP + Carbamate <=> ADP + Carbamoyl phosphate (R01395, EC 6.3.5.5). Catalysed by carbamoyl-phosphate synthase large subunit: EHF32_04300; carbamoyl-phosphate synthase small subunit: EHF32_04295.
- Glutaminyl-tRNA <=> L-Glutamyl-tRNA(Gln). Glutaminyl-tRNA + L-Glutamate + Orthophosphate + ADP <=> L-Glutamyl-tRNA(Gln) + L-Glutamine + ATP + H2O (R03905, EC 6.3.5.7). Catalysed by aspartyl-tRNA(Asn)/glutamyl-tRNA(Gln) amidotransferase subunit A: gatA (EHF32_05135); aspartyl-tRNA(Asn)/glutamyl-tRNA(Gln) amidotransferase subunit B: gatB (EHF32_05130); aspartyl-tRNA(Asn)/glutamyl-tRNA(Gln) amidotransferase subunit C: gatC (EHF32_05140).
- alpha-D-Galactosyl-(1->4)-beta-D-galactosyl-(1->4)-beta-D-glucosyl-(1<->1)-ceramide <=> Lactosylceramide. alpha-D-Galactosyl-(1->4)-beta-D-galactosyl-(1->4)-beta-D-glucosyl-(1<->1)-ceramide + H2O <=> D-Galactose + Lactosylceramide (R03618, EC 3.2.1.22). Catalysed by alpha-galactosidase: EHF32_14630.
- (1E)-4-Oxobut-1-ene-1,2,4-tricarboxylate <=> (1E,3E)-4-Hydroxybuta-1,3-diene-1,2,4-tricarboxylate (R07839, EC 5.3.2.8). Catalysed by 4-oxalomesaconate tautomerase: EHF32_13605.
- 4-Carboxy-4-hydroxy-2-oxoadipate <=> (1E)-4-Oxobut-1-ene-1,2,4-tricarboxylate. 4-Carboxy-4-hydroxy-2-oxoadipate <=> (1E)-4-Oxobut-1-ene-1,2,4-tricarboxylate + H2O (R04478, EC 4.2.1.83). Catalysed by 4-oxalomesaconate hydratase: EHF32_13615.
- L-Selenocysteine <=> L-Selenocystathionine. O-Phosphorylhomoserine + L-Selenocysteine <=> L-Selenocystathionine + Orthophosphate (R04944, EC 2.5.1.48). Catalysed by cystathionine gamma-synthase: EHF32_15025.
- L-Selenocystathionine <=> Selenohomocysteine. L-Selenocystathionine + H2O <=> Selenohomocysteine + Ammonia + Pyruvate (R04941, EC 4.4.1.13). Catalysed by cysteine-S-conjugate beta-lyase: EHF32_04690.
- L-Selenocysteine <=> L-Selenocystathionine. O-Succinyl-L-homoserine + L-Selenocysteine <=> L-Selenocystathionine + Succinate (R04946, EC 2.5.1.48). Catalysed by cystathionine gamma-synthase: EHF32_15025.
- (R)-Lipoate <=> Lipoyl-AMP. ATP + (R)-Lipoate <=> Diphosphate + Lipoyl-AMP (R07770, EC 6.3.1.20). Catalysed by lipoate---protein ligase: EHF32_14605.
- Linamarin <=> Acetone cyanohydrin. Linamarin + H2O <=> Acetone cyanohydrin + beta-D-Glucose (R10040, EC 3.2.1.21). Catalysed by beta-glucosidase: EHF32_03380, EHF32_08895, EHF32_14625; beta-glucosidase: EHF32_09525.
- (R)-Lipoate <=> Enzyme N6-(lipoyl)lysine. ATP + (R)-Lipoate + [Lipoyl-carrier protein]-L-lysine <=> Protein N6-(lipoyl)lysine + AMP + Diphosphate (R11143, EC 6.3.1.20). Catalysed by lipoate---protein ligase: EHF32_14605.
- (R)-Lipoate <=> Lipoylprotein. ATP + (R)-Lipoate + Glycine cleavage system H <=> Lipoylprotein + AMP + Diphosphate (R12433, EC 6.3.1.20). Catalysed by lipoate---protein ligase: EHF32_14605.
- Dihydrolipoate <=> Dihydrolipoyl-AMP. ATP + Dihydrolipoate <=> Dihydrolipoyl-AMP + Diphosphate (R12434). Catalysed by lipoate---protein ligase: EHF32_14605.
- Daidzin <=> Daidzein. Daidzin + H2O <=> Daidzein + beta-D-Glucose (R13051, EC 3.2.1.21). Catalysed by beta-glucosidase: EHF32_03380, EHF32_08895, EHF32_14625; beta-glucosidase: EHF32_09525.

Other genes on the map:
- atpB (EHF32_01440): F-type H+-transporting ATPase subunit a [K02108]
- atpD (EHF32_01470): F-type H+/Na+-transporting ATPase subunit beta [K02112; EC 7.1.2.2, 7.2.2.1]
- ctaD (EHF32_03015): cytochrome c oxidase subunit I [K02274; EC 7.1.1.9]
- coxB (EHF32_03010): cytochrome c oxidase subunit II [K02275; EC 7.1.1.9]
- nagB (EHF32_00400): glucosamine-6-phosphate deaminase [K02564; EC 3.5.99.6]
- EHF32_02880: penicillin-binding protein 2 [K03587; EC 3.4.16.4]
- EHF32_11515: D-alanyl-D-alanine carboxypeptidase family protein [K07260; EC 3.4.17.14]

Name of this pathway: Metabolic pathways - Microbacterium sp. RG1
KEGG pathway mice01100

Modules complete in this genome:
- Valine/isoleucine biosynthesis, pyruvate => valine / 2-oxobutanoate => isoleucine (M00019)
- Cysteine biosynthesis, serine => cysteine (M00021)
- Shikimate pathway, phosphoenolpyruvate + erythrose-4P => chorismate (M00022)
- Histidine biosynthesis, PRPP => histidine (M00026)
- Ornithine biosynthesis, glutamate => ornithine (M00028)
- De novo purine biosynthesis, PRPP + glutamine => IMP (M00048)
- Succinate dehydrogenase, prokaryotes (M00149)
- Citrate cycle, first carbon oxidation, oxaloacetate => 2-oxoglutarate (M00010)
- Citrate cycle, second carbon oxidation, 2-oxoglutarate => oxaloacetate (M00011)
- Glyoxylate cycle (M00012)
- Glycolysis, core module involving three-carbon compounds (M00002)
- Gluconeogenesis, oxaloacetate => fructose-6P (M00003)
- Glycolysis (Embden-Meyerhof pathway), glucose => pyruvate (M00001)
- Pentose phosphate pathway, non-oxidative phase, fructose-6P => ribose-5P (M00007)
- Proline biosynthesis, glutamate => proline (M00015)
- Lysine biosynthesis, succinyl-DAP pathway, aspartate => lysine (M00016)
- C5 isoprenoid biosynthesis, mevalonate pathway (M00095)
- C5 isoprenoid biosynthesis, non-mevalonate pathway (M00096)
- Cytochrome c oxidase, prokaryotes (M00155)
- UDP-Glc biosynthesis, Glc => UDP-Glc (M00549)
- Galactose degradation, Leloir pathway, galactose => alpha-D-glucose-1P (M00632)
- UDP-Gal biosynthesis, Gal => UDP-Gal (M00554)
- Isoleucine biosynthesis, threonine => 2-oxobutanoate => isoleucine (M00570)
- F-type ATPase, prokaryotes and chloroplasts (M00157)
- Leucine biosynthesis, 2-oxoisovalerate => 2-oxoisocaproate (M00432)
- Pyruvate oxidation, pyruvate => acetyl-CoA (M00307)
- Arginine biosynthesis, ornithine => arginine (M00844)
- dTDP-L-Rha biosynthesis, Glc-1P => dTDP-L-Rha (M00793)
- Pyrimidine deoxyribonucleotide biosynthesis, UDP => dTTP (M00938)
- UDP-GlcNAc biosynthesis, prokaryotes, Fru-6P => UDP-GlcNAc (M00909)
- Pyridoxal phosphate biosynthesis, R5P + glyceraldehyde-3P + glutamine => pyridoxal-P (M00916)
- Thiamine salvage pathway, HMP/HET => TMP (M00899)
- UDP-MurNAc biosynthesis, Fru-6P => UDP-MurNAc (M00995)
- Ornithine-ammonia cycle (M00978)
- UDP-Galf biosynthesis, UDP-Glc => UDP-Galf (M01004)
- Methylcitrate cycle (M00982)
- GDP-Man biosynthesis, Fru-6P => GDP-Man (M01000)
